butanol and isobutanol biosynthesis (engineered) in an organism or community that the file does not name
Subsystem of BY (cumbof/muODE), a genome-scale metabolic model of an organism or community that the file does not name. It holds 26 reactions and 7 genes.

reaction | equation | compartment | EC | gene rule | PMID
pyruvate:thiamin diphosphate acetaldehydetransferase (decarboxylating) | H+ + Pyruvate + TPP -> CO2 + 2-Hydroxyethyl-ThPP | cytosol | 2.2.1.6 | CM170637_1_4987 | -
Ethanol:NAD+ oxidoreductase | NAD + Ethanol <-> H+ + NADH + Acetaldehyde | cytosol | 1.1.1.1 | CM170637_1_3804 | -
(2R,3S)-3-methylmalate:NAD+ oxidoreductase | NAD + D-erythro-3-Methylmalate -> CO2 + NADH + 2-Oxobutyrate | cytosol | 1.1.1.85 | CM170637_1_4907 | -
Glycerol:NAD+ oxidoreductase | NAD + Glycerol <-> H+ + NADH + D-Glyceraldehyde | cytosol | 1.1.1.21 | CM170637_1_2905 or CM170637_1_3804 or CM170637_1_387 | -
Retinol:NAD+ oxidoreductase | NAD + Retinol <-> H+ + NADH + Retinal | cytosol | 1.1.1.1 | CM170637_1_3804 | -
(R)-Mevalonate:NAD+ oxidoreductase | NADH + Mevaldate -> NAD + Mevalonic acid | cytosol | 1.1.1.1 | CM170637_1_3804 | -
Propane-1,3-diol:NAD+ 1-oxidoreductase | H+ + NADH + Propanal <-> NAD + Optal | cytosol | 1.1.1.202 | CM170637_1_3804 | -
Phenylethylalcohol:NAD+ oxidoreductase | NAD + 2-phenylethanol <-> H+ + NADH + alpha-Tolualdehyde | cytosol | 1.1.1.1 | CM170637_1_3804 | -
rxn02527 | H+ + NADH + Butanal <-> NAD + n-Butanol | cytosol | 1.1.1.- | CM170637_1_3192 or CM170637_1_3804 or CM170637_1_4480 | -
(3S)-3-Methyl-2-oxopentanoate carboxy-lyase | H+ + 3MOP -> CO2 + 2-Methylbutanal | cytosol | 4.1.1.72 | - | -
4-Hydroxyphenylethanol:NAD+ oxidoreductase | NAD + Tyrosol <-> H+ + NADH + 4-Hydroxyphenylacetaldehyde | cytosol | 1.1.1.1 | CM170637_1_3804 | -
3-Isopropylmalate:NAD+ oxidoreductase | NAD + 3-Isopropylmalate <-> H+ + NADH + 2-isopropyl-3-oxosuccinate | cytosol | 1.1.1.85 | CM170637_1_4907 | -
rxn03282 | NAD + 5beta-Cholestane-3alpha,7alpha,26-triol <-> H+ + NADH + 3alpha,7alpha-Dihydroxy-5beta-cholestan-26-al | cytosol | 1.1.1.1 | CM170637_1_3804 | -
3,4-Dihydroxyphenylethyleneglycol:NAD+ oxidoreductase | NAD + 3,4-Dihydroxyphenylethyleneglycol <-> H+ + NADH + 3,4-Dihydroxymandelaldehyde | cytosol | 1.1.1.1 | CM170637_1_3804 | -
3-Methylbutanol:NAD(P) oxidoreductase | NAD + Isoamyl alcohol <-> H+ + NADH + 3-Methylbutanal | cytosol | 1.1.1.1 | CM170637_1_3804 | -
1-hydroxymethylnaphthalene:NAD+ oxidoreductase | NAD + 1-Naphthalenemethanol <-> H+ + NADH + 1-Naphthaldehyde | cytosol | 1.1.1.1 | CM170637_1_3804 | -
(2-naphthyl)methanol:NAD+ oxidoreductase | NAD + (2-Naphthyl)methanol <-> H+ + NADH + 2-Naphthaldehyde | cytosol | 1.1.1.1 | CM170637_1_3804 | -
Trichloroethanol:NAD+ oxidoreductase | H+ + NADH + Chloral hydrate -> H2O + NAD + Trichloroethanol | cytosol | 1.1.1.1 | CM170637_1_3804 | -
3-isopropylmalate dehydrogenase | NAD + 3-Isopropylmalate -> CO2 + NADH + 4MOP | cytosol | 1.1.1.85 | CM170637_1_4907 | -
4-Methyl-2-oxopentanoate decarboxylase | H+ + 4MOP -> CO2 + 3-Methylbutanal | cytosol | 4.1.1.72 | - | -
alcophosphamide:NAD+ oxidoreductase | H+ + NADH + Aldophosphamide <-> NAD + Alcophosphamide | cytosol | 1.1.1.1 | CM170637_1_3804 | -
2-phenyl-1,3-propanediol monocarbamate:NAD+ oxidoreductase | NAD + 2-Phenyl-1,3-propanediol monocarbamate <-> H+ + NADH + 3-Carbamoyl-2-phenylpropionaldehyde | cytosol | 1.1.1.1 | CM170637_1_3804 | -
4-hydroxy-5-phenyltetrahydro-1,3-oxazin-2-one:NAD+ oxidoreductase | NAD + 4-Hydroxy-5-phenyltetrahydro-1,3-oxazin-2-one <-> H+ + NADH + 5-Phenyl-1,3-oxazinane-2,4-dione | cytosol | 1.1.1.1 | CM170637_1_3804 | -
aldehyde dehydrogenase (isobutyl alcohol, NAD) | H+ + NADH + 2-methylpropanal -> NAD + Isobutyl alcohol | cytosol | 1.1.1.1 | CM170637_1_3804 | -
trans-3-Chloro-2-propene-1-ol:NAD+ oxidoreductase | NAD + trans-3-Chloro-2-propene-1-ol <-> H+ + NADH + 3-Chloroallyl aldehyde | cytosol | 1.1.1.1 | CM170637_1_3804 | -
cis-3-Chloro-2-propene-1-ol:NAD+ oxidoreductase | NAD + cis-3-Chloro-2-propene-1-ol <-> H+ + NADH + cis-3-Chloroallyl aldehyde | cytosol | 1.1.1.1 | CM170637_1_3804 | -